reduced_model_WT_P2_Bio141_with_exchange_reactions (LewisLabUCSD/iCHO3K): FATTY ACID METABOLISM (part 5 of 8)
Organism: an organism or community that the file does not name
1345 reactions and 129 genes.

reaction | equation | compartment | EC | gene rule | PMID
RE3112 | proton + nicotinamide adenine dinucleotide phosphate - reduced + 3-oxo-eicosa-8,11,14,17-all-cis-tetraenoyl-coa <=> nicotinamide adenine dinucleotide phosphate + 3(s)-hydroxy-all-cis-8,11,14,17-eicosatetraenoyl-coa | cytosol | - | - | -
RE3113 | 3(s)-hydroxy-all-cis-8,11,14,17-eicosatetraenoyl-coa <=> h2o + eicosa-2e,8z,11z,14z,17z-pentaenoyl-coa | cytosol | - | - | -
RE3106 | proton + nicotinamide adenine dinucleotide phosphate - reduced + eicosa-2e,8z,11z,14z,17z-pentaenoyl-coa <=> nicotinamide adenine dinucleotide phosphate + eicosatetranoyl coenzyme a | cytosol | - | - | -
Palmitoyl Coenzyme A Hydrolase | h2o + eicosatetranoyl coenzyme a => proton + coenzyme a + eicosatetranoic acid | cytosol | - | LOC100753222 or LOC100753824 or Acot7 or Baat or LOC100756541 or Them5 or Them4 or LOC100772859 or LOC100773433 or LOC118238884 | -
fatty-acid--CoA ligase | atp c10h12n5o13p3 + coenzyme a + eicosatetranoic acid => amp c10h12n5o7p + diphosphate + eicosatetranoyl coenzyme a | cytosol | - | Acsl1 or Acsl3 or Acsl4 or Acsl5 or Acsl6 or Acsbg1 or Slc27a6 | -
HMR 2484 | proton + o2 + nicotinamide adenine dinucleotide phosphate - reduced + eicosatetranoyl coenzyme a => 2 h2o + nicotinamide adenine dinucleotide phosphate + timnodonyl coenzyme a | cytosol | - | Fads2 or Fads1 or Fads3 | -
Palmitoyl Coenzyme A Hydrolase | h2o + timnodonyl coenzyme a => proton + coenzyme a + 5,8,11,14,17-eicosapentenoic acid | cytosol | - | LOC100753222 or LOC100753824 or Acot7 or Baat or LOC100756541 or Them5 or Them4 or LOC100772859 or LOC100773433 or LOC118238884 | -
fatty-acid--CoA ligase | atp c10h12n5o13p3 + coenzyme a + 5,8,11,14,17-eicosapentenoic acid => amp c10h12n5o7p + diphosphate + timnodonyl coenzyme a | cytosol | - | Acsl1 or Acsl3 or Acsl4 or Acsl5 or Acsl6 or Acsbg1 or Slc27a6 | -
RE3120 | proton + timnodonyl coenzyme a + malonyl coa c24h33n7o19p3s => co2 + coenzyme a + 3-oxo-docosa-7,10,13,16,19-all-cis-pentaenoyl-coa | cytosol | - | Elovl4 or LOC100763438 or Elovl5 or Elovl2 | -
RE3121 | proton + nicotinamide adenine dinucleotide phosphate - reduced + 3-oxo-docosa-7,10,13,16,19-all-cis-pentaenoyl-coa <=> nicotinamide adenine dinucleotide phosphate + 3(s)-hydroxy-docosa-7,10,13,16,19-all-cis-pentaenoyl-coa | cytosol | - | - | -
RE3122 | 3(s)-hydroxy-docosa-7,10,13,16,19-all-cis-pentaenoyl-coa <=> h2o + 2-trans-7,10,13,16,19-all-cis-docosahexaenoyl-coa | cytosol | - | - | -
RE3119 | proton + nicotinamide adenine dinucleotide phosphate - reduced + 2-trans-7,10,13,16,19-all-cis-docosahexaenoyl-coa <=> nicotinamide adenine dinucleotide phosphate + clupanodonyl coa | cytosol | - | - | -
Palmitoyl Coenzyme A Hydrolase | h2o + clupanodonyl coa => proton + coenzyme a + clupanodonic acid | cytosol | - | LOC100753222 or LOC100753824 or Acot7 or Baat or LOC100756541 or Them5 or Them4 or LOC100772859 or LOC100773433 or LOC118238884 | -
fatty-acid--CoA ligase | atp c10h12n5o13p3 + coenzyme a + clupanodonic acid => amp c10h12n5o7p + diphosphate + clupanodonyl coa | cytosol | - | Acsl1 or Acsl3 or Slc27a2 or Slc27a2 or Acsl4 or Acsl6 or LOC100772169 or Acsbg2 or Acsl5 or LOC100773414 | -
Prostaglandin-Endoperoxide Synthase | proton + 2 o2 + nicotinamide adenine dinucleotide phosphate - reduced + 5,8,11,14,17-eicosapentenoic acid => h2o + nicotinamide adenine dinucleotide phosphate + pgh3 | cytosol | - | Ptgs2 or Ptgs1 or Tbcb | -
RE3170 | proton + eicosatetranoyl coenzyme a + malonyl coa c24h33n7o19p3s => co2 + coenzyme a + 3-oxo-docosa-10,13,16,19-all-cis-tetraenoyl-coa | cytosol | - | Elovl4 or LOC100763438 or Elovl5 or Elovl2 | -
RE3171 | proton + nicotinamide adenine dinucleotide phosphate - reduced + 3-oxo-docosa-10,13,16,19-all-cis-tetraenoyl-coa <=> nicotinamide adenine dinucleotide phosphate + 3(s)-hydroxy-docosa-10,13,16,19-all-cis-tetraenoyl-coa | cytosol | - | - | -
RE3172 | 3(s)-hydroxy-docosa-10,13,16,19-all-cis-tetraenoyl-coa <=> h2o + trans,cis,cis,cis,cis-2,10,13,16,19-docosapentaenoyl-coa | cytosol | - | - | -
RE3169 | proton + nicotinamide adenine dinucleotide phosphate - reduced + trans,cis,cis,cis,cis-2,10,13,16,19-docosapentaenoyl-coa <=> nicotinamide adenine dinucleotide phosphate + all-cis-10,13,16,19-docosatetraenoyl-coa | cytosol | - | - | -
Long-Chain-Fatty-Acid Coenzyme A Ligase | atp c10h12n5o13p3 + coenzyme a + 10z,13z,16z,19z-docosatetraenoic acid <=> amp c10h12n5o7p + diphosphate + all-cis-10,13,16,19-docosatetraenoyl-coa | cytosol | - | Acsl4 or Acsbg1 or Acsl3 or Acsbg2 or Slc27a2 or Acsl1 or Acsl6 or Acsl5 | -
Palmitoyl Coenzyme A Hydrolase | h2o + all-cis-10,13,16,19-docosatetraenoyl-coa => proton + coenzyme a + 10z,13z,16z,19z-docosatetraenoic acid | cytosol | - | LOC100753222 or LOC100753824 or Acot7 or Baat or LOC100756541 or Them5 or Them4 or LOC100772859 or LOC100773433 or LOC118238884 | -
RE3174 | proton + malonyl coa c24h33n7o19p3s + all-cis-10,13,16,19-docosatetraenoyl-coa => co2 + coenzyme a + 3-oxo-tetracosa-12,15,18,21-all-cis-tetraenoyl-coa | cytosol | - | Elovl4 or LOC100763438 or Elovl5 or Elovl2 | -
Very-Long-Chain 3-Oxoacyl Coenzyme A Synthase | proton + (9Z,12Z,15Z-Octadecatrienoyl) coenzyme A + malonyl coa c24h33n7o19p3s => co2 + coenzyme a + 3-oxoeicosa-cis,cis,cis-11,14,17-trienoyl coenzyme a | cytosol | - | Elovl5 or Elovl1 or Elovl4 or Elovl3 or Elovl7 or LOC100763438 or Elovl2 | -
Very-Long-Chain 3-Oxoacyl Coenzyme A Reductase | proton + nicotinamide adenine dinucleotide phosphate - reduced + 3-oxoeicosa-cis,cis,cis-11,14,17-trienoyl coenzyme a => nicotinamide adenine dinucleotide phosphate + (3s)-hydroxy-eicosa-cis,cis,cis-11,14,17-trienoyl coenzyme a | cytosol | - | Hsd17b12 | -
Very-Long-Chain (3R)-3-Hydroxyacyl Coenzyme A Dehydratase | (3s)-hydroxy-eicosa-cis,cis,cis-11,14,17-trienoyl coenzyme a => h2o + trans,cis,cis,cis-2,11,14,17-eicosatetraenoyl coenzyme a | cytosol | - | Hacd3 or Higd2a or Hacd1 or Hacd4 or Hacd2 | -
Very-Long-Chain Enoyl Coenzyme A Reductase | proton + nicotinamide adenine dinucleotide phosphate - reduced + trans,cis,cis,cis-2,11,14,17-eicosatetraenoyl coenzyme a => nicotinamide adenine dinucleotide phosphate + 11z,14z,17z-eicosatrienoyl coenzyme a | cytosol | - | Tecr or Tecrl | -
Long-Chain-Fatty-Acid Coenzyme A Ligase | atp c10h12n5o13p3 + coenzyme a + 11z,14z,17z-eicosatrienoic acid <=> amp c10h12n5o7p + diphosphate + 11z,14z,17z-eicosatrienoyl coenzyme a | cytosol | - | Acsl4 or Acsbg1 or Acsl3 or Acsbg2 or Slc27a2 or Acsl1 or Acsl6 or Acsl5 | -
Palmitoyl Coenzyme A Hydrolase | h2o + 11z,14z,17z-eicosatrienoyl coenzyme a => proton + coenzyme a + 11z,14z,17z-eicosatrienoic acid | cytosol | - | LOC100753222 or LOC100753824 or Acot7 or Baat or LOC100756541 or Them5 or Them4 or LOC100772859 or LOC100773433 or LOC118238884 | -
Very-Long-Chain 3-Oxoacyl Coenzyme A Synthase | proton + malonyl coa c24h33n7o19p3s + 11z,14z,17z-eicosatrienoyl coenzyme a => co2 + coenzyme a + 3-oxo-docosa-13,16,19-all-cis-trienoyl coenzyme a | cytosol | - | Elovl5 or Elovl1 or Elovl4 or Elovl3 or Elovl7 or LOC100763438 or Elovl2 | -
Very-Long-Chain 3-Oxoacyl Coenzyme A Reductase | proton + nicotinamide adenine dinucleotide phosphate - reduced + 3-oxo-docosa-13,16,19-all-cis-trienoyl coenzyme a => nicotinamide adenine dinucleotide phosphate + 3(s)-hydroxy-docosa-13,16,19-all-cis-trienoyl coenzyme a | cytosol | - | Hsd17b12 | -
Very-Long-Chain (3R)-3-Hydroxyacyl Coenzyme A Dehydratase | 3(s)-hydroxy-docosa-13,16,19-all-cis-trienoyl coenzyme a => h2o + trans,cis,cis,cis-2,13,16,19-docosatetraenoyl coenzyme a | cytosol | - | Hacd3 or Higd2a or Hacd1 or Hacd4 or Hacd2 | -
Very-Long-Chain Enoyl Coenzyme A Reductase | proton + nicotinamide adenine dinucleotide phosphate - reduced + trans,cis,cis,cis-2,13,16,19-docosatetraenoyl coenzyme a => nicotinamide adenine dinucleotide phosphate + 13z,16z,19z-docosatrienoyl coenzyme a | cytosol | - | Tecr or Tecrl | -
Long-Chain-Fatty-Acid Coenzyme A Ligase | atp c10h12n5o13p3 + coenzyme a + 13z,16z,19z-docosatrienoic acid <=> amp c10h12n5o7p + diphosphate + 13z,16z,19z-docosatrienoyl coenzyme a | cytosol | - | Acsl4 or Acsbg1 or Acsl3 or Acsbg2 or Slc27a2 or Acsl1 or Acsl6 or Acsl5 | -
Palmitoyl Coenzyme A Hydrolase | h2o + 13z,16z,19z-docosatrienoyl coenzyme a => proton + coenzyme a + 13z,16z,19z-docosatrienoic acid | cytosol | - | LOC100753222 or LOC100753824 or Acot7 or Baat or LOC100756541 or Them5 or Them4 or LOC100772859 or LOC100773433 or LOC118238884 | -
acyl-coenzyme A thioesterase (n-C18:1CoA) | h2o + cis-vaccenoyl CoA => proton + coenzyme a + vaccenic acid | cytosol | - | Acot7 or Acot11 or Acot13 or Acot12 or Them4 | -
fatty-acid--CoA ligase (n-C18:12) | atp c10h12n5o13p3 + coenzyme a + vaccenic acid => amp c10h12n5o7p + diphosphate + cis-vaccenoyl CoA | cytosol | - | Acsl1 or Acsl3 or Acsbg1 or Acsl4 or Acsl6 or LOC100772169 or Acsbg2 or Acsl5 or LOC100773414 or Slc27a3 | -
Very-Long-Chain 3-Oxoacyl Coenzyme A Synthase | proton + cis-vaccenoyl CoA + malonyl coa c24h33n7o19p3s => co2 + coenzyme a + (13Z)-3-oxoicosenoyl-CoA(4-) | cytosol | - | Elovl5 or Elovl1 or Elovl4 or Elovl3 or Elovl7 or LOC100763438 or Elovl2 | -
Very-Long-Chain 3-Oxoacyl Coenzyme A Reductase | proton + nicotinamide adenine dinucleotide phosphate - reduced + (13Z)-3-oxoicosenoyl-CoA(4-) => nicotinamide adenine dinucleotide phosphate + 3(s)-hydroxy-13-cis-eicosenoyl coenzyme a | cytosol | - | Hsd17b12 | -
Very-Long-Chain (3R)-3-Hydroxyacyl Coenzyme A Dehydratase | 3(s)-hydroxy-13-cis-eicosenoyl coenzyme a => h2o + trans,cis-2,13-eicosadienoyl coenzyme a | cytosol | - | Hacd3 or Higd2a or Hacd1 or Hacd4 or Hacd2 | -
Very-Long-Chain Enoyl Coenzyme A Reductase | proton + nicotinamide adenine dinucleotide phosphate - reduced + trans,cis-2,13-eicosadienoyl coenzyme a => nicotinamide adenine dinucleotide phosphate + 13z-eicosenoyl coenzyme a | cytosol | - | Tecr or Tecrl | -
Long-Chain-Fatty-Acid Coenzyme A Ligase | atp c10h12n5o13p3 + coenzyme a + 13z-eicosenoic acid <=> amp c10h12n5o7p + diphosphate + 13z-eicosenoyl coenzyme a | cytosol | - | Acsl4 or Acsbg1 or Acsl3 or Acsbg2 or Slc27a2 or Acsl1 or Acsl6 or Acsl5 | -
Palmitoyl Coenzyme A Hydrolase | h2o + 13z-eicosenoyl coenzyme a => proton + coenzyme a + 13z-eicosenoic acid | cytosol | - | LOC100753222 or LOC100753824 or Acot7 or Baat or LOC100756541 or Them5 or Them4 or LOC100772859 or LOC100773433 or LOC118238884 | -
Long-Chain-Fatty-Acid Coenzyme A Ligase | atp c10h12n5o13p3 + coenzyme a + tridecanoic acid <=> amp c10h12n5o7p + diphosphate + tridecanoyl coenzyme a | cytosol | - | Acsl4 or Acsbg1 or Acsl3 or Acsbg2 or Slc27a2 or Acsl1 or Acsl6 or Acsl5 | -
Palmitoyl Coenzyme A Hydrolase | h2o + tridecanoyl coenzyme a => proton + coenzyme a + tridecanoic acid | cytosol | - | LOC100753222 or LOC100753824 or Acot7 or Baat or LOC100756541 or Them5 or Them4 or LOC100772859 or LOC100773433 or LOC118238884 | -
acyl-CoA thioesterase (C22:0) | h2o + docosanoyl coenzyme a => proton + coenzyme a + behenate, docosanoate | cytosol | - | Acot7 or Acot11 or Acot13 or LOC100773433 or Acot6 | -
acyl-CoA thioesterase (C20:0) | h2o + arachidyl coenzyme a => proton + coenzyme a + arachidic acid | cytosol | - | Acot7 or Acot13 or LOC100773433 | -
fatty-acid--CoA ligase | atp c10h12n5o13p3 + coenzyme a + arachidic acid => amp c10h12n5o7p + diphosphate + arachidyl coenzyme a | cytosol | - | Acsl1 or Acsl3 or Acsl4 or Acsl5 or Acsl6 or Acsbg2 or LOC100773414 | -
Very-Long-Chain 3-Oxoacyl Coenzyme A Synthase | proton + palmitoyl-coa (n-c16:0coa) + malonyl coa c24h33n7o19p3s => co2 + coenzyme a + 3-oxooctadecanoyl-coa(4-) | cytosol | - | LOC100763438 or Elovl1 or Elovl7 | -
BiGGRxn48 | proton + o2 + nicotinamide adenine dinucleotide phosphate - reduced + palmitoyl-coa (n-c16:0coa) <=> 2 h2o + nicotinamide adenine dinucleotide phosphate + hexadec-2-enoyl-CoA | cytosol | - | LOC100751184 or Scd5 | -
fatty-acid--CoA ligase (hexadecenoate) | atp c10h12n5o13p3 + coenzyme a + hexadecenoate (n-c16:1) <=> amp c10h12n5o7p + diphosphate + hexadec-2-enoyl-CoA | cytosol | - | Acsl1 or Acsl3 or Acsbg1 or Acsl4 or Acsl6 or LOC100772169 or Acsbg2 or Acsl5 or LOC100773414 or Slc27a3 | -
acyl-CoA thioesterase (C16:1) | h2o + hexadec-2-enoyl-CoA => proton + coenzyme a + hexadecenoate (n-c16:1) | cytosol | - | Acot7 or Acot11 or Acot13 or LOC100773433 | -
EC:6.2.1.3 | atp c10h12n5o13p3 + coenzyme a + hexadecenoate (n-c16:1) => amp c10h12n5o7p + diphosphate + trans-hexadec-2-enoyl-coa | cytosol | - | Acsl4 or Acsl3 or Acsbg2 or Slc27a2 or Acsl1 or Acsl6 or Acsl5 | -
RE3241 | proton + hexadec-2-enoyl-CoA + malonyl coa c24h33n7o19p3s => co2 + coenzyme a + 3-oxo-(9Z)-octadecenoyl-CoA | cytosol | - | Elovl4 or LOC100763438 or Elovl5 or Elovl2 | -
RE3242 | proton + nicotinamide adenine dinucleotide phosphate - reduced + 3-oxo-(9Z)-octadecenoyl-CoA <=> nicotinamide adenine dinucleotide phosphate + (S)-3-hyroxy-(9Z)-octadecenoyl-CoA | cytosol | - | - | -
RE3243 | (S)-3-hyroxy-(9Z)-octadecenoyl-CoA <=> h2o + (2E,9Z)-octadecadienoyl-CoA(4-) | cytosol | - | - | -
RE3244 | proton + nicotinamide adenine dinucleotide phosphate - reduced + (2E,9Z)-octadecadienoyl-CoA(4-) <=> nicotinamide adenine dinucleotide phosphate + octadecenoyl-coa (n-c18:1coa) | cytosol | - | - | -
HMR 2359 | proton + o2 + nicotinamide adenine dinucleotide phosphate - reduced + octadecenoyl-coa (n-c18:1coa) => 2 h2o + nicotinamide adenine dinucleotide phosphate + 6Z,9Z-octadecadienoyl-CoA | cytosol | - | Fads2 or Fads1 or Fads3 | -
acyl-CoA thioesterase (C18:22) | h2o + 6Z,9Z-octadecadienoyl-CoA => proton + coenzyme a + linoelaidic acid (all trans c18:2) | cytosol | - | Acot7 or Acot11 or Acot13 or LOC100773433 | -
fatty-acid--CoA ligase | atp c10h12n5o13p3 + coenzyme a + linoelaidic acid (all trans c18:2) => amp c10h12n5o7p + diphosphate + 6Z,9Z-octadecadienoyl-CoA | cytosol | - | Acsl1 or Acsl3 or Acsbg1 or Acsl4 or Acsl6 or LOC100772169 or Acsbg2 or Acsl5 or LOC100773414 or Slc27a3 | -
Very-Long-Chain 3-Oxoacyl Coenzyme A Synthase | proton + malonyl coa c24h33n7o19p3s + 6Z,9Z-octadecadienoyl-CoA => co2 + coenzyme a + 3-oxo-eicosadienoyl coenzyme a | cytosol | - | Elovl5 or Elovl1 or Elovl4 or Elovl3 or Elovl7 or LOC100763438 or Elovl2 | -
Very-Long-Chain 3-Oxoacyl Coenzyme A Reductase | proton + nicotinamide adenine dinucleotide phosphate - reduced + 3-oxo-eicosadienoyl coenzyme a => nicotinamide adenine dinucleotide phosphate + 3(s)-hydroxy-3-oxo-eicosadienoyl coenzyme a | cytosol | - | Hsd17b12 | -
Very-Long-Chain (3R)-3-Hydroxyacyl Coenzyme A Dehydratase | 3(s)-hydroxy-3-oxo-eicosadienoyl coenzyme a => h2o + trans,cis-2,8,11-eicosatrienoyl coenzyme a | cytosol | - | Hacd3 or Higd2a or Hacd1 or Hacd4 or Hacd2 | -
Very-Long-Chain Enoyl Coenzyme A Reductase | proton + nicotinamide adenine dinucleotide phosphate - reduced + trans,cis-2,8,11-eicosatrienoyl coenzyme a => nicotinamide adenine dinucleotide phosphate + 8z,11z-eicosadienoyl coenzyme a | cytosol | - | Tecr or Tecrl | -
Long-Chain-Fatty-Acid Coenzyme A Ligase | atp c10h12n5o13p3 + coenzyme a + 8z,11z-eicosadienoic acid <=> amp c10h12n5o7p + diphosphate + 8z,11z-eicosadienoyl coenzyme a | cytosol | - | Acsl4 or Acsbg1 or Acsl3 or Acsbg2 or Slc27a2 or Acsl1 or Acsl6 or Acsl5 | -
Palmitoyl Coenzyme A Hydrolase | h2o + 8z,11z-eicosadienoyl coenzyme a => proton + coenzyme a + 8z,11z-eicosadienoic acid | cytosol | - | LOC100753222 or LOC100753824 or Acot7 or Baat or LOC100756541 or Them5 or Them4 or LOC100772859 or LOC100773433 or LOC118238884 | -
HMR 2365 | proton + o2 + nicotinamide adenine dinucleotide phosphate - reduced + 8z,11z-eicosadienoyl coenzyme a => 2 h2o + nicotinamide adenine dinucleotide phosphate + 5z,8z,11z-eicosatrienoyl coenzyme a | cytosol | - | Fads2 or Fads1 or Fads3 | -
Long-Chain-Fatty-Acid Coenzyme A Ligase | atp c10h12n5o13p3 + coenzyme a + 5z,8z,11z-eicosatrienoic acid <=> amp c10h12n5o7p + proton + diphosphate + 5z,8z,11z-eicosatrienoyl coenzyme a | cytosol | - | Acsl4 or Acsbg1 or Acsl3 or Acsbg2 or Slc27a2 or Acsl1 or Acsl6 or Acsl5 | -
Palmitoyl Coenzyme A Hydrolase | h2o + 5z,8z,11z-eicosatrienoyl coenzyme a => coenzyme a + 5z,8z,11z-eicosatrienoic acid | cytosol | - | LOC100753222 or LOC100753824 or Acot7 or Baat or LOC100756541 or Them5 or Them4 or LOC100772859 or LOC100773433 or LOC118238884 | -
RE3224 | proton + octadecenoyl-coa (n-c18:1coa) + malonyl coa c24h33n7o19p3s => co2 + coenzyme a + (11Z)-3-oxoicosa-11-enoyl-CoA | cytosol | - | Elovl4 or LOC100763438 or Elovl5 or Elovl2 | -
RE3227 | proton + nicotinamide adenine dinucleotide phosphate - reduced + (11Z)-3-oxoicosa-11-enoyl-CoA <=> nicotinamide adenine dinucleotide phosphate + 3(s)-hydroxy-11-cis-eicosenoyl-coa | cytosol | - | - | -
RE3228 | 3(s)-hydroxy-11-cis-eicosenoyl-coa <=> h2o + trans,cis-2,11-eicosadienoyl-coa | cytosol | - | - | -
RE3229 | proton + nicotinamide adenine dinucleotide phosphate - reduced + trans,cis-2,11-eicosadienoyl-coa <=> nicotinamide adenine dinucleotide phosphate + 11-cis-eicosenoyl-coa | cytosol | - | - | -
Long-Chain-Fatty-Acid Coenzyme A Ligase | atp c10h12n5o13p3 + coenzyme a + 11-cis-eicosenoate <=> amp c10h12n5o7p + diphosphate + 11-cis-eicosenoyl-coa | cytosol | - | Acsl4 or Acsbg1 or Acsl3 or Acsbg2 or Slc27a2 or Acsl1 or Acsl6 or Acsl5 | -
RE3225 | proton + malonyl coa c24h33n7o19p3s + 11-cis-eicosenoyl-coa => co2 + coenzyme a + 3-oxo-13cis-docosenoyl-coa | cytosol | - | Elovl4 or LOC100763438 or Elovl5 or Elovl2 | -
RE3230 | proton + nicotinamide adenine dinucleotide phosphate - reduced + 3-oxo-13cis-docosenoyl-coa <=> nicotinamide adenine dinucleotide phosphate + 3(s)-hydroxy-13cis-docosenoyl-coa | cytosol | - | - | -
RE3231 | 3(s)-hydroxy-13cis-docosenoyl-coa <=> h2o + trans,cis-2,13-docosadienoyl-coa | cytosol | - | - | -
RE3232 | proton + nicotinamide adenine dinucleotide phosphate - reduced + trans,cis-2,13-docosadienoyl-coa <=> nicotinamide adenine dinucleotide phosphate + Docosenoyl-CoA | cytosol | - | - | -
RE3226 | proton + Docosenoyl-CoA + malonyl coa c24h33n7o19p3s => co2 + coenzyme a + 3-oxo-cis-15-tetracosaenoyl-coa | cytosol | - | Elovl4 or LOC100763438 or Elovl5 or Elovl2 | -
RE3234 | proton + nicotinamide adenine dinucleotide phosphate - reduced + 3-oxo-cis-15-tetracosaenoyl-coa <=> nicotinamide adenine dinucleotide phosphate + 3(s)-hydroxy-cis-15-tetracosaenoyl-coa | cytosol | - | - | -
RE3235 | 3(s)-hydroxy-cis-15-tetracosaenoyl-coa <=> h2o + trans,cis-2,15-tetracosadienoyl-coa | cytosol | - | - | -
RE3236 | proton + nicotinamide adenine dinucleotide phosphate - reduced + trans,cis-2,15-tetracosadienoyl-coa <=> nicotinamide adenine dinucleotide phosphate + nervonyl coenzyme a | cytosol | - | - | -
Very-Long-Chain 3-Oxoacyl Coenzyme A Synthase | proton + nervonyl coenzyme a + malonyl coa c24h33n7o19p3s => co2 + coenzyme a + 3-oxo-hexacosenoyl coenzyme a | cytosol | - | Elovl5 or Elovl1 or Elovl4 or Elovl3 or Elovl7 or LOC100763438 or Elovl2 | -
Very-Long-Chain 3-Oxoacyl Coenzyme A Reductase | proton + nicotinamide adenine dinucleotide phosphate - reduced + 3-oxo-hexacosenoyl coenzyme a => nicotinamide adenine dinucleotide phosphate + 3(s)-hydroxy-hexacosenoyl coenzyme a | cytosol | - | Hsd17b12 | -
Very-Long-Chain (3R)-3-Hydroxyacyl Coenzyme A Dehydratase | 3(s)-hydroxy-hexacosenoyl coenzyme a => h2o + trans,cis-2,17-hexacosadienoyl coenzyme a | cytosol | - | Hacd3 or Higd2a or Hacd1 or Hacd4 or Hacd2 | -
Very-Long-Chain Enoyl Coenzyme A Reductase | proton + nicotinamide adenine dinucleotide phosphate - reduced + trans,cis-2,17-hexacosadienoyl coenzyme a => nicotinamide adenine dinucleotide phosphate + 17z-hexacosenoyl coenzyme a | cytosol | - | Tecr or Tecrl | -
Long-Chain-Fatty-Acid Coenzyme A Ligase | atp c10h12n5o13p3 + coenzyme a + 17z-hexacosenoic acid <=> amp c10h12n5o7p + diphosphate + 17z-hexacosenoyl coenzyme a | cytosol | - | Acsl4 or Acsbg1 or Acsl3 or Acsbg2 or Slc27a2 or Acsl1 or Acsl6 or Acsl5 | -
Palmitoyl Coenzyme A Hydrolase | h2o + 17z-hexacosenoyl coenzyme a => proton + coenzyme a + 17z-hexacosenoic acid | cytosol | - | LOC100753222 or LOC100753824 or Acot7 or Baat or LOC100756541 or Them5 or Them4 or LOC100772859 or LOC100773433 or LOC118238884 | -
acyl-coenzyme A thioesterase (n-C24:1CoA) | h2o + nervonyl coenzyme a => proton + coenzyme a + nervonic acid | cytosol | - | Acot7 or Acot11 or Acot13 or LOC100773433 | -
fatty-acid--CoA ligase | atp c10h12n5o13p3 + coenzyme a + nervonic acid => amp c10h12n5o7p + diphosphate + nervonyl coenzyme a | cytosol | - | Slc27a1 or Slc27a2 or Slc27a3 or Slc27a4 or Slc27a5 or Slc27a6 | -
acyl-coenzyme A thioesterase (n-C22:1CoA) | h2o + Docosenoyl-CoA <=> proton + coenzyme a + 13z)-13-docosenoic acid | cytosol | - | Acot7 or Acot11 or Acot13 or LOC100773433 | -
fatty-acid--CoA ligase (n-C22:1) | atp c10h12n5o13p3 + coenzyme a + 13z)-13-docosenoic acid => amp c10h12n5o7p + diphosphate + Docosenoyl-CoA | cytosol | - | Acsl4 or Acsbg1 or Acsl3 or Acsbg2 or Slc27a2 or Acsl1 or Acsl6 or Acsl5 | -
RE3238 | h2o + 11-cis-eicosenoyl-coa <=> proton + coenzyme a + 11-cis-eicosenoate | cytosol | - | - | -
Stearoyl Coenzyme A 9-Desaturase | proton + o2 + nicotinamide adenine dinucleotide phosphate - reduced + palmitoyl-coa (n-c16:0coa) => 2 h2o + nicotinamide adenine dinucleotide phosphate + 7z-hexadecenoyl coenzyme a | cytosol | - | LOC100750890 or Scd5 | -
Long-Chain-Fatty-Acid Coenzyme A Ligase | atp c10h12n5o13p3 + coenzyme a + 7z-hexadecenoic acid <=> amp c10h12n5o7p + diphosphate + 7z-hexadecenoyl coenzyme a | cytosol | - | Acsl4 or Acsbg1 or Acsl3 or Acsbg2 or Slc27a2 or Acsl1 or Acsl6 or Acsl5 | -
Palmitoyl Coenzyme A Hydrolase | h2o + 7z-hexadecenoyl coenzyme a => proton + coenzyme a + 7z-hexadecenoic acid | cytosol | - | LOC100753222 or LOC100753824 or Acot7 or Baat or LOC100756541 or Them5 or Them4 or LOC100772859 or LOC100773433 or LOC118238884 | -
acyl-CoA thioesterase (C14:0) | h2o + tetradecanoyl-coa (n-c14:0coa) => proton + coenzyme a + tetradecanoate (n-c14:0) | cytosol | - | Acot7 or Acot11 or Acot13 or LOC100773433 | -
fatty-acid--CoA ligase (tetradecanoate) | atp c10h12n5o13p3 + coenzyme a + tetradecanoate (n-c14:0) => amp c10h12n5o7p + diphosphate + tetradecanoyl-coa (n-c14:0coa) | cytosol | - | Acsl3 | -
Stearoyl Coenzyme A 9-Desaturase | proton + o2 + nicotinamide adenine dinucleotide phosphate - reduced + tetradecanoyl-coa (n-c14:0coa) => 2 h2o + nicotinamide adenine dinucleotide phosphate + cis-7-tetradecenoyl-CoA | cytosol | - | LOC100750890 or Scd5 | -
Long-Chain-Fatty-Acid Coenzyme A Ligase | atp c10h12n5o13p3 + coenzyme a + 7z-tetradecenoic acid <=> amp c10h12n5o7p + diphosphate + cis-7-tetradecenoyl-CoA | cytosol | - | Acsl4 or Acsbg1 or Acsl3 or Acsbg2 or Slc27a2 or Acsl1 or Acsl6 or Acsl5 | -
Palmitoyl Coenzyme A Hydrolase | h2o + cis-7-tetradecenoyl-CoA => proton + coenzyme a + 7z-tetradecenoic acid | cytosol | - | LOC100763447 or LOC100753824 or Acot7 or Baat or LOC100756541 or Them5 or Them4 or LOC100772859 or LOC100773433 or LOC118238884 | -
Stearoyl Coenzyme A 9-Desaturase | proton + o2 + nicotinamide adenine dinucleotide phosphate - reduced + tetradecanoyl-coa (n-c14:0coa) => 2 h2o + nicotinamide adenine dinucleotide phosphate + (5Z)-tetradecenoyl-CoA(4-) | cytosol | - | LOC100750890 or Scd5 | -
Long-Chain-Fatty-Acid Coenzyme A Ligase | atp c10h12n5o13p3 + coenzyme a + 5z-tetradecenoic acid <=> amp c10h12n5o7p + diphosphate + (5Z)-tetradecenoyl-CoA(4-) | cytosol | - | Acsl4 or Acsbg1 or Acsl3 or Acsbg2 or Slc27a2 or Acsl1 or Acsl6 or Acsl5 | -
Palmitoyl Coenzyme A Hydrolase | h2o + (5Z)-tetradecenoyl-CoA(4-) => proton + coenzyme a + 5z-tetradecenoic acid | cytosol | - | LOC100753222 or LOC100753824 or Acot7 or Baat or LOC100756541 or Them5 or Them4 or LOC100772859 or LOC100773433 or LOC118238884 | -
acyl-CoA thioesterase (C12:0) | h2o + dodecanoyl-coa (n-c12:0coa) => proton + coenzyme a + dodecanoate (n-c12:0) | cytosol | - | Acot7 or Acot11 or Acot13 or LOC100773433 | -
fatty-acid biosynthesis (n-C14:0ACP) | 3 proton + 2 nicotinamide adenine dinucleotide phosphate - reduced + dodecanoyl-acp (n-c12:0acp) + malonyl coa c24h33n7o19p3s => h2o + co2 + 2 nicotinamide adenine dinucleotide phosphate + coenzyme a + myristoyl-acp (n-c14:0acp) | cytosol | - | Fasn | -
fatty-acyl-ACP hydrolase | h2o + myristoyl-acp (n-c14:0acp) => proton + tetradecanoate (n-c14:0) + acyl carrier protein | cytosol | - | Fasn or Olah | -
fatty-acid biosynthesis (n-C16:0ACP) | 3 proton + 2 nicotinamide adenine dinucleotide phosphate - reduced + myristoyl-acp (n-c14:0acp) + malonyl coa c24h33n7o19p3s => h2o + co2 + 2 nicotinamide adenine dinucleotide phosphate + coenzyme a + palmitoyl-acp (n-c16:0acp) | cytosol | - | Fasn | -
fatty-acyl-ACP hydrolase | h2o + palmitoyl-acp (n-c16:0acp) => proton + hexadecanoate (n-c16:0) + acyl carrier protein | cytosol | - | Fasn or Olah | -
fatty-acid biosynthesis (n-C18:0ACP) | 3 proton + 2 nicotinamide adenine dinucleotide phosphate - reduced + palmitoyl-acp (n-c16:0acp) + malonyl coa c24h33n7o19p3s => h2o + co2 + 2 nicotinamide adenine dinucleotide phosphate + coenzyme a + octadecanoyl-acp (n-c18:0acp) | cytosol | - | Fasn | -
Hexadecanoyl-[Acyl-Carrier Protein:Malonyl Coenzyme A C-Acyltransferase (Decarboxylating, Oxoacyl- And Enoyl-Reducing And Thioester-Hydrolysing) Fatty Acid Biosynthesis | nicotinamide adenine dinucleotide phosphate + palmitoyl-acp (n-c16:0acp) => proton + nicotinamide adenine dinucleotide phosphate - reduced + trans-hexadec-2-enoyl-[acyl-carrier protein] | cytosol | - | Fasn | -
Tetradecanoyl-[Acyl-Carrier Protein]:Malonyl Coenzyme A C-Acyltransferase (Decarboxylating, Oxoacyl- And Enoyl-Reducing And Thioester-Hydrolysing) Fatty Acid Biosynthesis | nicotinamide adenine dinucleotide phosphate + myristoyl-acp (n-c14:0acp) => proton + nicotinamide adenine dinucleotide phosphate - reduced + trans-tetradec-2-enoyl-[acyl-carrier protein] | cytosol | - | Fasn | -
Dodecanoyl-[Acyl-Carrier Protein]: Malonyl Coenzyme A C-Acyltransferase (Decarboxylating, Oxoacyl- And Enoyl-Reducing And Thioester-Hydrolysing) Fatty Acid Biosynthesis | nicotinamide adenine dinucleotide phosphate + dodecanoyl-acp (n-c12:0acp) => proton + nicotinamide adenine dinucleotide phosphate - reduced + trans-dodec-2-enoyl-[acyl-carrier protein] | cytosol | - | Fasn | -
Decanoyl-[Acyl-Carrier Protein]:Malonyl Coenzyme A C-Acyltransferase (Decarboxylating, Oxoacyl- And Enoyl-Reducing And Thioester-Hydrolysing) Fatty Acid Biosynthesis | nicotinamide adenine dinucleotide phosphate + decanoyl-acp => proton + nicotinamide adenine dinucleotide phosphate - reduced + trans-dec-2-enoyl-[acyl-carrier protein] | cytosol | - | Fasn | -
3-oxoacyl-[acyl-carrier-protein] synthase (n-C6:0) | proton + malonyl-[acyl-carrier protein] + butyryl-acp (n-c4:0acp) => co2 + acyl carrier protein + 3-oxohexanoyl-[acyl-carrier protein] | cytosol | 2.3.1.86 | Fasn | -
3-oxoacyl-[acyl-carrier-protein] reductase (n-C6:0) | proton + nicotinamide adenine dinucleotide phosphate - reduced + 3-oxohexanoyl-[acyl-carrier protein] => nicotinamide adenine dinucleotide phosphate + (r)-3-hydroxyhexanoyl-[acyl-carrier protein] | cytosol | 1.1.1.100, 2.3.1.-, 2.3.1.85 | Fasn | -
(3R)-3-Hydroxybutanoyl-[Acyl-Carrier-Protein] Hydro-Lyase Fatty Acid Biosynthesis | (r)-3-hydroxyhexanoyl-[acyl-carrier protein] => h2o + trans-hex-2-enoyl-[acyl-carrier protein] | cytosol | 2.3.1.-, 2.3.1.85, 2.3.1.86 | Fasn | -
enoyl-[acyl-carrier-protein] reductase (NADPH) (n-C6:0) | proton + nicotinamide adenine dinucleotide phosphate - reduced + trans-hex-2-enoyl-[acyl-carrier protein] => nicotinamide adenine dinucleotide phosphate + hexanoyl-acp (n-c6:0acp) | cytosol | 2.3.1.86 | Fasn | -
3-oxoacyl-[acyl-carrier-protein] synthase (n-C8:0) | proton + malonyl-[acyl-carrier protein] + hexanoyl-acp (n-c6:0acp) => co2 + acyl carrier protein + 3-oxooctanoyl-[acyl-carrier protein] | cytosol | 2.3.1.86 | Fasn | -
3-oxoacyl-[acyl-carrier-protein] reductase (n-C8:0) | proton + nicotinamide adenine dinucleotide phosphate - reduced + 3-oxooctanoyl-[acyl-carrier protein] => nicotinamide adenine dinucleotide phosphate + (r)-3-hydroxyoctanoyl-[acyl-carrier protein] | cytosol | 1.1.1.100, 2.3.1.-, 2.3.1.85 | Fasn | -
3-hydroxyacyl-[acyl-carrier-protein] dehydratase (n-C8:0) | (r)-3-hydroxyoctanoyl-[acyl-carrier protein] => h2o + trans-Oct-2-enoyl-[acyl-carrier protein] | cytosol | 2.3.1.-, 2.3.1.85, 2.3.1.86 | Fasn | -
enoyl-[acyl-carrier-protein] reductase (NADPH) (n-C8:0) | proton + nicotinamide adenine dinucleotide phosphate - reduced + trans-Oct-2-enoyl-[acyl-carrier protein] => nicotinamide adenine dinucleotide phosphate + octanoyl-acp | cytosol | 2.3.1.86 | Fasn | -
Octanoyl-[Acyl-Carrier Protein]:Malonyl Coenzyme A C-Acyltransferase (Decarboxylating, Oxoacyl- And Enoyl-Reducing And Thioester-Hydrolysing) Fatty Acid Biosynthesis | nicotinamide adenine dinucleotide phosphate + octanoyl-acp => proton + nicotinamide adenine dinucleotide phosphate - reduced + trans-Oct-2-enoyl-[acyl-carrier protein] | cytosol | - | Fasn | -
Hexanoyl-[Acyl-Carrier Protein]:Oxoacyl- And Enoyl-Reducing And Thioester-Hydrolysing) Fatty Acid Biosynthesis | nicotinamide adenine dinucleotide phosphate + hexanoyl-acp (n-c6:0acp) => proton + nicotinamide adenine dinucleotide phosphate - reduced + trans-hex-2-enoyl-[acyl-carrier protein] | cytosol | - | Fasn | -
Fatty-Acid Synthase | proton + malonyl-[acyl-carrier protein] + pentanoyl-acp => co2 + acyl carrier protein + 3-oxoheptanoyl-acp | cytosol | - | Fasn | -
Fatty-Acid Synthase | proton + nicotinamide adenine dinucleotide phosphate - reduced + 3-oxoheptanoyl-acp => nicotinamide adenine dinucleotide phosphate + 3-hydroxyheptanoyl-acp | cytosol | - | Fasn | -
Fatty-Acid Synthase | 3-hydroxyheptanoyl-acp => h2o + (2e)-heptenoyl-acp | cytosol | - | Fasn | -
Fatty-Acid Synthase | proton + nicotinamide adenine dinucleotide phosphate - reduced + (2e)-heptenoyl-acp => nicotinamide adenine dinucleotide phosphate + heptanoyl-acp | cytosol | - | Fasn | -
Fatty-Acid Synthase | proton + malonyl-[acyl-carrier protein] + heptanoyl-acp => co2 + acyl carrier protein + 3-oxononanoyl-acp | cytosol | - | Fasn | -
Fatty-Acid Synthase | proton + nicotinamide adenine dinucleotide phosphate - reduced + 3-oxononanoyl-acp => nicotinamide adenine dinucleotide phosphate + 3-hydroxynonanoyl-acp | cytosol | - | Fasn | -
Fatty-Acid Synthase | 3-hydroxynonanoyl-acp => h2o + (2e)-nonenoyl-acp | cytosol | - | Fasn | -
Fatty-Acid Synthase | proton + nicotinamide adenine dinucleotide phosphate - reduced + (2e)-nonenoyl-acp => nicotinamide adenine dinucleotide phosphate + nonanoyl-acp | cytosol | - | Fasn | -
Fatty-Acid Synthase | proton + malonyl-[acyl-carrier protein] + nonanoyl-acp => co2 + acyl carrier protein + 3-oxoundecanoyl-acp | cytosol | - | Fasn | -
Fatty-Acid Synthase | proton + nicotinamide adenine dinucleotide phosphate - reduced + 3-oxoundecanoyl-acp => nicotinamide adenine dinucleotide phosphate + 3-hydroxyundecanoyl-acp | cytosol | - | Fasn | -
Fatty-Acid Synthase | 3-hydroxyundecanoyl-acp => h2o + (2e)-undecenoyl-acp | cytosol | - | Fasn | -
Fatty-Acid Synthase | proton + nicotinamide adenine dinucleotide phosphate - reduced + (2e)-undecenoyl-acp => nicotinamide adenine dinucleotide phosphate + undecanoyl-acp | cytosol | - | Fasn | -
Fatty-Acid Synthase | proton + malonyl-[acyl-carrier protein] + undecanoyl-acp => co2 + acyl carrier protein + 3-oxotridecanoyl-acp | cytosol | - | Fasn | -
Fatty-Acid Synthase | proton + nicotinamide adenine dinucleotide phosphate - reduced + 3-oxotridecanoyl-acp => nicotinamide adenine dinucleotide phosphate + 3-hydroxytridecanoyl-acp | cytosol | - | Fasn | -
Fatty-Acid Synthase | 3-hydroxytridecanoyl-acp => h2o + (2e)-tridecenoyl-acp | cytosol | - | Fasn | -
Fatty-Acid Synthase | proton + nicotinamide adenine dinucleotide phosphate - reduced + (2e)-tridecenoyl-acp => nicotinamide adenine dinucleotide phosphate + tridecanoyl-acp | cytosol | - | Fasn | -
Oleoyl-[Acyl-Carrier-Protein] Hydrolase | h2o + tridecanoyl-acp => tridecanoic acid + acyl carrier protein | cytosol | - | Olah or Fasn | -
Fatty-Acid Synthase | proton + malonyl-[acyl-carrier protein] + tridecanoyl-acp => co2 + acyl carrier protein + 3-oxopentadecanoyl-acp | cytosol | - | Fasn | -
Fatty-Acid Synthase | proton + nicotinamide adenine dinucleotide phosphate - reduced + 3-oxopentadecanoyl-acp => nicotinamide adenine dinucleotide phosphate + 3-hydroxypentadecanoyl-acp | cytosol | - | Fasn | -
Fatty-Acid Synthase | 3-hydroxypentadecanoyl-acp => h2o + (2e)-pentadecenoyl-acp | cytosol | - | Fasn | -
Fatty-Acid Synthase | proton + nicotinamide adenine dinucleotide phosphate - reduced + (2e)-pentadecenoyl-acp => nicotinamide adenine dinucleotide phosphate + pentadecanoyl-acp | cytosol | - | Fasn | -
Oleoyl-[Acyl-Carrier-Protein] Hydrolase | h2o + pentadecanoyl-acp => pentadecanoate c150 c15h29o2 + acyl carrier protein | cytosol | - | Olah or Fasn | -
fatty-acid--CoA ligase | atp c10h12n5o13p3 + coenzyme a + pentadecanoate c150 c15h29o2 => amp c10h12n5o7p + diphosphate + pentadecanoyl coenzyme a | cytosol | - | Acsl3 | -
Palmitoyl Coenzyme A Hydrolase | h2o + pentadecanoyl coenzyme a => proton + coenzyme a + pentadecanoate c150 c15h29o2 | cytosol | - | LOC100753222 or LOC100753824 or Acot7 or Baat or LOC100756541 or Them5 or Them4 or LOC100772859 or LOC100773433 or LOC118238884 | -
Fatty-Acid Synthase | proton + malonyl-[acyl-carrier protein] + pentadecanoyl-acp => co2 + acyl carrier protein + 3-oxoheptadecanoyl-acp | cytosol | - | Fasn | -
Fatty-Acid Synthase | proton + nicotinamide adenine dinucleotide phosphate - reduced + 3-oxoheptadecanoyl-acp => nicotinamide adenine dinucleotide phosphate + 3-hydroxyheptadecanoyl-acp | cytosol | - | Fasn | -
Fatty-Acid Synthase | 3-hydroxyheptadecanoyl-acp => h2o + (2e)-heptadecenoyl-acp | cytosol | - | Fasn | -
Fatty-Acid Synthase | proton + nicotinamide adenine dinucleotide phosphate - reduced + (2e)-heptadecenoyl-acp => nicotinamide adenine dinucleotide phosphate + heptadecanoyl-acp | cytosol | - | Fasn | -
Oleoyl-[Acyl-Carrier-Protein] Hydrolase | h2o + heptadecanoyl-acp => heptadecanoate c170 c17h33o2 + acyl carrier protein | cytosol | - | Olah or Fasn | -
fatty-acid--CoA ligase | atp c10h12n5o13p3 + coenzyme a + heptadecanoate c170 c17h33o2 => amp c10h12n5o7p + diphosphate + heptadecanoyl coa | cytosol | - | Acsl1 or Acsl3 or Acsbg1 or Acsl4 or Acsl6 or LOC100772169 or Acsbg2 or Acsl5 or LOC100773414 or Slc27a3 | -
Palmitoyl Coenzyme A Hydrolase | h2o + heptadecanoyl coa => proton + coenzyme a + heptadecanoate c170 c17h33o2 | cytosol | - | LOC100753222 or LOC100753824 or Acot7 or Baat or LOC100756541 or Them5 or Them4 or LOC100772859 or LOC100773433 or LOC118238884 | -
Very-Long-Chain 3-Oxoacyl Coenzyme A Synthase | proton + malonyl coa c24h33n7o19p3s + heptadecanoyl coa => co2 + coenzyme a + 3-oxononadecanoyl coenzyme a | cytosol | - | Elovl5 or Elovl1 or Elovl4 or Elovl3 or Elovl7 or LOC100763438 or Elovl2 | -
Very-Long-Chain 3-Oxoacyl Coenzyme A Reductase | proton + nicotinamide adenine dinucleotide phosphate - reduced + 3-oxononadecanoyl coenzyme a => nicotinamide adenine dinucleotide phosphate + 3-hydroxynonadecanoyl coenzyme a | cytosol | - | Hsd17b12 | -
Very-Long-Chain (3R)-3-Hydroxyacyl Coenzyme A Dehydratase | 3-hydroxynonadecanoyl coenzyme a => h2o + (2e)-nonadecenoyl coenzyme a | cytosol | - | Hacd3 or Higd2a or Hacd1 or Hacd4 or Hacd2 | -
Very-Long-Chain Enoyl Coenzyme A Reductase | proton + nicotinamide adenine dinucleotide phosphate - reduced + (2e)-nonadecenoyl coenzyme a => nicotinamide adenine dinucleotide phosphate + nonadecanoyl coenzyme a | cytosol | - | Tecr or Tecrl | -
Fatty-Acid Synthase | proton + nicotinamide adenine dinucleotide phosphate - reduced + 3-oxopentanoyl-acp => nicotinamide adenine dinucleotide phosphate + 3-hydroxypentanoyl-acp | cytosol | - | Fasn | -
Fatty-Acid Synthase | 3-hydroxypentanoyl-acp => h2o + (2e)-pentenoyl-acp | cytosol | - | Fasn | -
Fatty-Acid Synthase | proton + nicotinamide adenine dinucleotide phosphate - reduced + (2e)-pentenoyl-acp => nicotinamide adenine dinucleotide phosphate + pentanoyl-acp | cytosol | - | Fasn | -
3-oxoacyl-[acyl-carrier-protein] reductase (n-C4:0) | proton + nicotinamide adenine dinucleotide phosphate - reduced + acetoacetyl-acp => nicotinamide adenine dinucleotide phosphate + (r)-3-hydroxybutanoyl-[acyl-carrier protein] | cytosol | 1.1.1.100 | Fasn | -
(3R)-3-Hydroxybutanoyl-[Acyl-Carrier-Protein] Hydro-Lyase Fatty Acid Biosynthesis | (r)-3-hydroxybutanoyl-[acyl-carrier protein] => h2o + but-2-enoyl-[acyl-carrier protein] | cytosol | 4.2.1.58 | Fasn | -
enoyl-[acyl-carrier-protein] reductase (NADPH) (n-C4:0) | proton + nicotinamide adenine dinucleotide phosphate - reduced + but-2-enoyl-[acyl-carrier protein] => nicotinamide adenine dinucleotide phosphate + butyryl-acp (n-c4:0acp) | cytosol | 2.3.1.86 | Fasn | -
fatty acid biosynthesis (n-C8:0ACP), lumped reaction | 9 proton + 6 nicotinamide adenine dinucleotide phosphate - reduced + 3 malonyl coa c24h33n7o19p3s + acetyl-acp => 3 h2o + 3 co2 + 6 nicotinamide adenine dinucleotide phosphate + 3 coenzyme a + octanoyl-acp | cytosol | - | Fasn | -